242619.8 (emmamglass/PATHGENN): genome-scale metabolic model of Porphyromonas gingivalis W83
File 242619.8.sbml in the GitHub repository emmamglass/PATHGENN.

The model has 855 reactions, 931 metabolites and 570 genes. Metabolites by compartment: cytosol 879, extracellular 52.
The model file names no subsystems; reactions are grouped by the subsystem or pathway that their identifiers have in BiGG, VMH, KEGG or MetaCyc, so a group may be only a fragment of its pathway.

Subsystems (reactions, genes):
- Reactions with no subsystem: 81, 74
- Purine metabolism: 62, 54
- Pyrimidine metabolism: 58, 42
- Exchange and demand reactions: 53, 0
- Transport: 45, 0
- Porphyrin and chlorophyll metabolism: 35, 37
- Fatty acid biosynthesis: 31, 9
- Glycolysis / Gluconeogenesis: 18, 24
- Ubiquinone and other terpenoid-quinone biosynthesis: 17, 16
- Glycerophospholipid metabolism: 17, 11
- Glycine, serine and threonine metabolism: 17, 20
- Nicotinate and nicotinamide metabolism: 16, 19
- Folate biosynthesis: 15, 14
- Cysteine and methionine metabolism: 15, 15
- One carbon pool by folate: 15, 11
- Lipopolysaccharide biosynthesis: 14, 15
- Arginine and proline metabolism: 13, 14
- Amino sugar and nucleotide sugar metabolism: 12, 16
- Alanine, aspartate and glutamate metabolism: 12, 15
- Phenylalanine, tyrosine and tryptophan biosynthesis: 12, 13
- Galactose metabolism: 11, 9
- Terpenoid backbone biosynthesis: 11, 10
- Pantothenate and CoA biosynthesis: 11, 9
- Valine, leucine and isoleucine degradation: 11, 7
- Pentose phosphate pathway: 10, 13
- Riboflavin metabolism: 9, 7
- Lysine biosynthesis: 9, 10
- Drug metabolism - other enzymes: 9, 10
- Vitamin B6 metabolism: 9, 7
- Fructose and mannose metabolism: 8, 11
- Thiamine metabolism: 8, 9
- Biotin metabolism: 7, 7
- Peptidoglycan biosynthesis: 6, 9
- Lysine degradation: 6, 7
- Streptomycin biosynthesis: 6, 10
- Glycerolipid metabolism: 6, 6
- Phenylalanine metabolism: 6, 10
- Selenocompound metabolism: 6, 16
- Glyoxylate and dicarboxylate metabolism: 6, 11
- Methane metabolism: 6, 6
- Fatty Acid Degradation: 5, 5
- Butanoate metabolism: 5, 9
- Propanoate metabolism: 5, 6
- Nitrogen metabolism: 5, 10
- Pyruvate metabolism: 5, 9
- Primary bile acid biosynthesis: 5, 1
- Chlorocyclohexane and chlorobenzene degradation: 5, 1
- Toluene degradation: 4, 2
- Citrate cycle (TCA cycle): 4, 7
- Histidine metabolism: 4, 5
- Sphingolipid metabolism: 3, 5
- N-Glycan biosynthesis: 3, 4
- fatty acid beta-oxidation II (peroxisome): 3, 4
- beta-Alanine metabolism: 3, 3
- D-Glutamine and D-glutamate metabolism: 3, 3
- Ether lipid metabolism: 3, 2
- Carbon fixation in photosynthetic organisms: 3, 3
- Sulfur metabolism: 3, 2
- Monoterpenoid biosynthesis: 3, 1
- Tyrosine metabolism: 3, 2
- D-Alanine metabolism: 2, 2
- Aminobenzoate degradation: 2, 4
- Tryptophan metabolism: 2, 3
- Benzoate degradation: 2, 2
- Starch and sucrose metabolism: 2, 4
- Glutathione metabolism: 2, 4
- Taurine and hypotaurine metabolism: 2, 2
- Fluorobenzoate degradation: 2, 1
- Butirosin and neomycin biosynthesis: 2, 2
- Chloroalkane and chloroalkene degradation: 2, 3
- capsaicin biosynthesis: 2, 0
- enterobacterial common antigen biosynthesis: 1, 4
- lactose degradation II: 1, 3
- dTDP-3-acetamido-alpha-D-fucose biosynthesis: 1, 1
- Kdo transfer to lipid IVA III (Chlamydia): 1, 1
- molybdenum cofactor biosynthesis: 1, 2
- S-methyl-5'-thioadenosine degradation III: 1, 1
- Polyketide sugar unit biosynthesis: 1, 1
- superpathway of (Kdo)2-lipid A biosynthesis: 1, 1
- Styrene degradation: 1, 2
- acetyl-CoA fermentation to butanoate II: 1, 1
- Penicillin and cephalosporin biosynthesis: 1, 1
- Phenylpropanoid biosynthesis: 1, 1
- Glycosphingolipid biosynthesis - ganglio series: 1, 2
- Biosynthesis of unsaturated fatty acids: 1, 2
- Limonene and pinene degradation: 1, 1
- Inositol phosphate metabolism: 1, 2
- cyanate degradation: 1, 1
- superpathway of seleno-compound metabolism: 1, 1
- Lipoic acid metabolism: 1, 1
- Aminoacyl-tRNA biosynthesis: 1, 1
- Steroid biosynthesis: 1, 1
- pyruvate fermentation to acetate and lactate I: 1, 1
- superpathway of cytosolic glycolysis (plants), pyruvate dehydrogenase and TCA cycle: 1, 1
- Ascorbate and aldarate metabolism: 1, 1
- Caprolactam degradation: 1, 1
- Biosynthesis of ansamycins: 1, 1
- L-lysine fermentation to acetate and butanoate: 1, 0
- hydrogen production I: 1, 0
- nitrite-dependent anaerobic methane oxidation: 1, 0
- L-valine degradation III (oxidative Stickland reaction): 1, 0
- L-valine degradation II: 1, 0
- Valine, leucine and isoleucine biosynthesis: 1, 0
- L-valine degradation I: 1, 0
- nitrogen fixation II (flavodoxin): 1, 0
- iron reduction and absorption: 1, 0
- superpathway of phospholipid biosynthesis I (bacteria): 1, 0
- 1,3-propanediol biosynthesis (engineered): 1, 0

Biomass reaction Biomass Reaction: 0.4 Protein biosynthesis + 0.15 RNA transcription + 0.05 DNA replication + 0.05 Lipid + 0.2 Cofactor Pool + 20 H2O + 20 ATP => Biomass + 20 ADP + 20 Phosphate